One subsystem of 717960.3 (emmamglass/PATHGENN), a genome-scale metabolic model of Faecalitalea cylindroides T2-87: 11 reactions and 5 genes.
The model file names no subsystems; reactions are grouped by the subsystem or pathway that their identifiers have in BiGG, VMH, KEGG or MetaCyc, so a group may be only a fragment of its pathway.
The model names genes by KEGG entries, such as euc:EC1_01270. These are probably homologs, not this organism's own genes.

- 3-Oxostearoyl-CoA + NADPH + H+ <=> 3-Hydroxystearoyl-CoA + NADP in the cytosol. rxn07573 (EC 1.1.1.-), encoded by euc:EC1_01270 or euc:EC1_01390 or bip:Bint_0869 or fro:AALO17_13890.
- (5Z,8Z,11Z,14Z,17Z)-Icosapentaenoyl-CoA + H2O => Eicosapentaenoic acid + CoA + H+ in the cytosol. rxn11714 (EC 3.1.2.2), encoded by rst:ATY39_10555.
- 8,11,14-Icosatrienoyl-CoA + H2O => 8,11,14-Icosatrienoate + CoA + H+ in the cytosol. rxn11717 (EC 3.1.2.2), encoded by rst:ATY39_10555.
- Icosanoyl-CoA + H2O => Arachidic acid + CoA + H+ in the cytosol. Arachidoyl-Coa Hydrolase (EC 3.1.2.2), encoded by rst:ATY39_10555.
- Oleoyl-CoA + H2O => Oleate + CoA + H+ in the cytosol. Oleoyl-CoA hydrolase (EC 3.1.2.-, 3.1.2.2), encoded by rst:ATY39_10555.
- alpha-Linolenoyl-CoA + H2O => Linolenate + CoA + H+ in the cytosol. rxn11713 (EC 3.1.2.2), encoded by rst:ATY39_10555.
- strcoa + H2O => ocdca + CoA + H+ in the cytosol. Stearoyl-CoA hydrolase (EC 3.1.2.2), encoded by rst:ATY39_10555.
- (4Z,7Z,10Z,13Z,16Z,19Z)-Docosahexaenoyl-CoA + H2O => Docosahexaenoic acid + CoA + H+ in the cytosol. rxn11715 (EC 3.1.2.2), encoded by rst:ATY39_10555.
- Linoleoyl-CoA + H2O => Linoleate + CoA + H+ in the cytosol. LINOLEOYL-RXN (EC 3.1.2.-, 3.1.2.2), encoded by rst:ATY39_10555.
- gamma-Linolenoyl-CoA + H2O => Gamolenic acid + CoA + H+ in the cytosol. rxn11716 (EC 3.1.2.2), encoded by rst:ATY39_10555.
- Arachidonyl-CoA + H2O => Arachidonate + CoA + H+ in the cytosol. R08183 (EC 3.1.2.2), encoded by rst:ATY39_10555.

Subsystem: Biosynthesis of unsaturated fatty acids